One subsystem of Lactococcus_lactis_MG1363 (wbryant/incognito), a genome-scale metabolic model of Lactococcus lactis: 4 reactions and 4 genes.

reaction | equation | compartment | EC | gene rule | PMID
cystathionine b lyase | L_Cystathionine + H2O => L_Homocysteine + Ammonium + Pyruvate | cytoplasm | 4.4.1.8 | llmg_1776 | -
serine O acetyltransferase | Acetyl_CoA + L_Serine <=> O Acetyl L serine + Coenzyme_A | cytoplasm | 2.3.1.30 | llmg_2042 | -
cysteine synthase | O Acetyl L serine + Hydrogen_sulfide => Acetate + L_Cysteine + H | cytoplasm | 2.5.1.47, 2.5.1.65 | llmg_0508 or llmg_1775 | -
Tryptophanase L cysteine | L_Cysteine + H2O => Hydrogen_sulfide + Ammonium + Pyruvate | cytoplasm | 4.4.1.1, 4.4.1.28, 4.4.1.8 | llmg_1776 | -

Genes: llmg_0508, llmg_1775, llmg_1776, llmg_2042

Subsystem: Cysteine Metabolism